Galactose metabolism in Pseudomonas mendocina (strain ymp)
Subsystem of Path2Models BMID000000140795, a genome-scale metabolic model of Pseudomonas mendocina (strain ymp). It holds 8 reactions and 12 genes.
The model assigns no subsystems; reactions are grouped by the KEGG pathway of their KEGG reaction, so a group may be only a fragment of its pathway. Arrows are two-way because the pipeline did not curate directions.

- alpha-D-glucose 6-phosphate(2-) <-> alpha-D-glucose 1-phosphate(2-) in the intracellular. alpha-D-Glucose 1-phosphate 1,6-phosphomutase (EC 5.4.2.10, 5.4.2.2, 5.4.2.5, 5.4.2.6, 5.4.2.8), encoded by Pmen_4379 or MetaCyc_GHR6_4454_MONOMER. KEGG R00959.
- H(+) + diphosphate(3-) + UDP-D-glucose(2-) <-> H(+) + UTP (3-) + alpha-D-glucose 1-phosphate(2-) in the intracellular. UTP:alpha-D-glucose-1-phosphate uridylyltransferase (EC 2.7.7.9), encoded by Pmen_2353 or MetaCyc_GHR6_2347_MONOMER or MetaCyc_GHR6_2393_MONOMER. KEGG R00289.
- alpha-D-galactose 1-phosphate(2-) + UDP-D-glucose(2-) <-> alpha-D-glucose 1-phosphate(2-) + UDP-alpha-D-galactose in the intracellular. UDP-glucose:alpha-D-galactose-1-phosphate uridylyltransferase (EC 2.7.7.12), no gene assigned. KEGG R00955.
- UDP-D-glucose(2-) <-> UDP-alpha-D-galactose in the intracellular. UDP-glucose 4-epimerase (EC 5.1.3.2), encoded by Pmen_0076 or Pmen_2339 or Pmen_3874 or MetaCyc_GHR6_2379_MONOMER. KEGG R00291.
- UDP-alpha-D-galactose <-> UDP-alpha-D-galactofuranose in the intracellular. UDP-D-galactopyranose furanomutase (EC 5.4.99.9), encoded by MetaCyc_GHR6_2381_MONOMER. KEGG R00505.
- H(+) + alpha-D-glucose 6-phosphate(2-) + ADP <-> ATP + alpha-D-glucose in the intracellular. ATP:alpha-D-glucose 6-phosphotransferase (EC 2.7.1.1, 2.7.1.2), encoded by Pmen_1147. KEGG R01786.
- H2O + alpha-D-glucose 6-phosphate(2-) <-> phosphate + alpha-D-glucose in the intracellular. alpha-D-Glucose 6-phosphate phosphohydrolase (EC 3.1.3.9), encoded by Pmen_1147. KEGG R01788.
- sucrose + H2O <-> beta-D-fructofuranose + D-glucopyranose in the intracellular. sucrose glucohydrolase (EC 3.2.1.10, 3.2.1.20, 3.2.1.26, 3.2.1.48), encoded by Pmen_3128. KEGG R00801, R06087.